iPAE1146_Lipopolysaccharide_biosynthesis_fbc_squeezed_with_boundaries (jmueller95/SystemsBiology2019): superpathway of (Kdo)2-lipid A biosynthesis
Organism: Pseudomonas aeruginosa PAO1
2 reactions.
The model file names no subsystems; reactions are grouped by the subsystem or pathway that their identifiers have in BiGG, VMH, KEGG or MetaCyc, so a group may be only a fragment of its pathway.

Boundary reactions, cytoplasm, enters the system: D-Ribulose5-phosphate.
Boundary reactions, cytoplasm, leaves the system: D-Ribulose5-phosphate.